One subsystem of BU (cumbof/muODE), a genome-scale metabolic model of an organism or community that the file does not name: 11 reactions and 4 genes.

- Glucose-1-phosphate <=> D-glucose-6-phosphate in the cytosol. alpha-D-Glucose 1-phosphate 1,6-phosphomutase (EC 5.4.2.2), encoded by CP102263_1_3243.
- D-glucose-6-phosphate <=> D-fructose-6-phosphate in the cytosol. D-glucose-6-phosphate aldose-ketose-isomerase (EC 5.3.1.9), encoded by CP102263_1_1572 or CP102263_1_3765.
- beta-D-Glucose 6-phosphate <=> D-fructose-6-phosphate in the cytosol. beta-D-Glucose 6-phosphate ketol-isomerase (EC 5.3.1.9), encoded by CP102263_1_1572 or CP102263_1_3765.
- D-glucose-6-phosphate <=> beta-D-Glucose 6-phosphate in the cytosol. alpha-D-Glucose 6-phosphate ketol-isomerase (EC 5.3.1.9), encoded by CP102263_1_1572 or CP102263_1_3765.
- Glucose-1-phosphate <=> beta-D-Glucose 6-phosphate in the cytosol. alpha-D-glucose 1,6-phosphomutase (EC 5.4.2.2), encoded by CP102263_1_3243.
- Ribose 1-phosphate <=> ribose-5-phosphate in the cytosol. D-Ribose 1,5-phosphomutase (EC 5.4.2.2), encoded by CP102263_1_3243.
- alpha-D-Hexose 1-phosphate <=> alpha-D-Hexose 6-phosphate in the cytosol. alpha-D-Hexose 1-phosphate 1,6-phosphomutase (EC 5.4.2.2), encoded by CP102263_1_3243.
- branching glycogen => Glycogen in the cytosol. 1,4-alpha-glucan branching enzyme (glycogen -> bglycogen) (EC 2.4.1.18), encoded by CP102263_1_2911.
- Amylose <=> Glycogen in the cytosol. 1,4-alpha-glucan branching enzyme (EC 2.4.1.18), encoded by CP102263_1_2911.
- Ribose 1-phosphate <=> alpha-D-Ribose 5-phosphate in the cytosol. D-Ribose 1,5-phosphomutase (EC 5.4.2.2), encoded by CP102263_1_3243.
- 6-O-phosphonato-alpha-D-glucopyranose <=> 6-O-phosphonato-beta-D-fructofuranose in the cytosol. alpha-D-Glucose 6-phosphate ketol-isomerase (EC 5.3.1.9), encoded by CP102263_1_1572 or CP102263_1_3765.

Subsystem: starch biosynthesis